Lactobacillus gasseri SV-16A-US (Tjmoutinho/Lactobacillus): Nicotinate and nicotinamide metabolism
Organism: Lactobacillus gasseri
10 reactions and 8 genes.
The model file names no subsystems; reactions are grouped by the subsystem or pathway that their identifiers have in BiGG, VMH, KEGG or MetaCyc, so a group may be only a fragment of its pathway.

1. Nicotinamide amidohydrolase, EC 3.5.1.19, 3.5.1.4
   H2O + Nicotinamide → NH3 + Niacin  (cytosol)
   Genes: 575604_._3_._peg_._530

2. Nicotinate D-ribonucleotide:diphosphate phosphoribosyltransferase, EC 2.4.2.11
   PPi + Nicotinate ribonucleotide ⇌ PRPP + Niacin  (cytosol)
   Genes: 575604_._3_._peg_._1049

3. Nicotinate-nucleotide:pyrophosphate phosphoribosyltransferase (carboxylating), EC 2.4.2.19
   H+ + PRPP + Quinolinate → CO2 + PPi + Nicotinate ribonucleotide  (cytosol)
   Genes: 575604_._3_._peg_._1322

4. Nicotinate D-ribonucleotide phosphohydrolase, EC 3.1.3.5
   H2O + Nicotinate ribonucleotide → Phosphate + Nicotinate D-ribonucleoside  (cytosol)
   Genes: 575604_._3_._peg_._512

5. ATP:nicotinamide-nucleotide adenylyltransferase, EC 2.7.7.1, 2.7.7.18
   ATP + Nicotinate ribonucleotide ⇌ PPi + Deamido-NAD  (cytosol)
   Genes: 575604_._3_._peg_._907 or 575604_._3_._peg_._907

6. deamido-NAD+:ammonia ligase (AMP-forming), EC 6.3.1.5, 6.3.5.1
   ATP + NH3 + Deamido-NAD → NAD + PPi + AMP + 2 H+  (cytosol)
   Genes: 575604_._3_._peg_._1048

7. ATP:NAD+ 2'-phosphotransferase, EC 2.7.1.23
   ATP + NAD ⇌ NADP + ADP + H+  (cytosol)
   Genes: 575604_._3_._peg_._857

8. Nicotinamide ribonucleotide phosphohydrolase, EC 3.1.3.5
   H2O + Nicotinamide ribonucleotide → Phosphate + N-Ribosylnicotinamide  (cytosol)
   Genes: 575604_._3_._peg_._512

9. ATP:N-ribosylnicotinamide 5'-phosphotransferase, EC 2.7.1.22
   ATP + N-Ribosylnicotinamide ⇌ ADP + H+ + Nicotinamide ribonucleotide  (cytosol)
   Genes: 575604_._3_._peg_._255

10. ATP:nicotinamide-nucleotide adenylyltransferase, EC 2.7.7.1, 2.7.7.18
   ATP + Nicotinamide ribonucleotide ⇌ NAD + PPi  (cytosol)
   Genes: 575604_._3_._peg_._907